Pathway: Phosphotransferase system (PTS) - Burkholderia pseudomallei MSHR520
KEGG pathway bpsd02060
Organism: Burkholderia pseudomallei MSHR520 (Prokaryotes > Bacteria > Betaproteobacteria > Burkholderia)
The steps and any description are KEGG's general ones. This genome's genes are matched to them by orthology.
Class: Environmental Information Processing > Membrane transport

Interactions and regulation (reference wiring, genes placed by orthology):
- ptsP activates BBX_3491 [ptsH]/BBX_3602 [ptsH] by phosphorylation.
- BBX_3491 [ptsH]/BBX_3602 [ptsH] activates nagE and BBX_3492 [manXa] by phosphorylation.
- BBX_3492 [manXa] is linked to D-Mannose 6-phosphate (relation type not given).
- nagE is linked to N-Acetyl-D-glucosamine 6-phosphate (relation type not given).
- ptsP activates ptsP/BBX_3491 [ptsH]/BBX_3602 [ptsH] by phosphorylation.
- D-Mannose is linked to BBX_3492 [manXa] (relation type not given).
- N-Acetyl-D-glucosamine is linked to nagE (relation type not given).
- Nitrogen is linked to ptsN (relation type not given).

Genes:
- ptsP (BBX_3490): phosphoenolpyruvate-protein phosphotransferase [K08483; EC 2.7.3.9]
- BBX_3491: phosphocarrier, HPr family protein [K02784]
- BBX_3602: phosphocarrier, HPr family protein [K02784]
- nagE (BBX_3429): PTS system, N-acetylglucosamine-specific IIBC component [K02804; EC 2.7.1.193]
- BBX_3492: PTS system fructose IIA component family protein [K02793; EC 2.7.1.191]
- ptsP (BBX_3430): phosphoenolpyruvate-protein phosphotransferase [K23993; EC 2.7.3.9, 2.7.1.202]
- ptsN (BBX_3395): PTS IIA-like nitrogen-regulatory protein PtsN [K02806; EC 2.7.1.-]
